Cardiolipin Biosynthesis CL(i-13:0/a-13:0/a-17:0/a-21:0)[rac] (SMP0408600)

Organism: Mus musculus
Category: Metabolite Pathway / Metabolic

Summary
Cardiolipin (CL) is an important component of the inner mitochondrial membrane where it constitutes about 20% of the total lipid composition. It is essential for the optimal function of numerous enzymes that are involved in mitochondrial energy metabolism (Wikipedia). Cardiolipin biosynthesis occurs mainly in the mitochondria, but there also exists an alternative synthesis route for CDP-diacylglycerol that takes place in the endoplasmic reticulum. This second route may supplement this pathway. All membrane-localized enzymes are coloured dark green in the image. First, dihydroxyacetone phosphate (or glycerone phosphate) from glycolysis is used by the cytosolic enzyme glycerol-3-phosphate dehydrogenase [NAD(+)] to synthesize sn-glycerol 3-phosphate. Second, the mitochondrial outer membrane enzyme glycerol-3-phosphate acyltransferase esterifies an acyl-group to the sn-1 position of sn-glycerol 3-phosphate to form 1-acyl-sn-glycerol 3-phosphate (lysophosphatidic acid or LPA). Third, the enzyme 1-acyl-sn-glycerol-3-phosphate acyltransferase converts LPA into phosphatidic acid (PA or 1,2-diacyl-sn-glycerol 3-phosphate) by esterifying an acyl-group to the sn-2 position of the glycerol backbone. PA is then transferred to the inner mitochondrial membrane to continue cardiolipin synthesis. Fourth, magnesium-dependent phosphatidate cytidylyltransferase catalyzes the conversion of PA into CDP-diacylglycerol. Fifth, CDP-diacylglycerol--glycerol-3-phosphate 3-phosphatidyltransferase synthesizes phosphatidylglycerophosphate (PGP). Sixth, phosphatidylglycerophosphatase and protein-tyrosine phosphatase dephosphorylates PGP to form phosphatidylglycerol (PG). Last, cardiolipin synthase catalyzes the synthesis of cardiolipin by transferring a phosphatidyl group from a second CDP-diacylglycerol to PG. It requires a divalent metal cation cofactor.

Reactions among these elements
1. Dihydroxyacetone phosphate + NADH => Glycerol 3-phosphate + NAD; catalysed by Glycerol-3-phosphate dehydrogenase [NAD(+)], cytoplasmic (Gpd1)
2. Isotridecanoyl-CoA + Glycerol 3-phosphate => Coenzyme A + LysoPA(i-13:0/0:0); catalysed by Glycerol-3-phosphate acyltransferase
3. LysoPA(i-13:0/0:0) + Anteisotridecanoyl-CoA => PA(i-13:0/a-13:0) + Coenzyme A; catalysed by 1-Acyl-sn-glycerol-3-phosphate acyltransferase epsilon
4. Cytidine triphosphate + PA(i-13:0/a-13:0) => Pyrophosphate + CDP-DG(i-13:0/a-13:0); catalysed by Phosphatidate cytidylyltransferase 2
5. CDP-DG(i-13:0/a-13:0) + Glycerol 3-phosphate => PGP(i-13:0/a-13:0) + Cytidine monophosphate; catalysed by CDP-diacylglycerol--glycerol-3-phosphate 3-phosphatidyltransferase, mitochondrial

Proteins
Glycerol-3-phosphate dehydrogenase [NAD(+)], cytoplasmic (Gpd1, P13707); Glycerol-3-phosphate dehydrogenase [NAD(+)], cytoplasmic (Gpd1, Q5DTS5); 1-Acyl-sn-glycerol-3-phosphate acyltransferase epsilon (Agpat5, Q9D1E8); 1-acyl-sn-glycerol-3-phosphate acyltransferase epsilon (Agpat5, Q8CGN6); Phosphatidate cytidylyltransferase 2 (Cds2, Q99L43); Phosphatidate cytidylyltransferase 2 (Cds2, Q6NSU1); CDP-diacylglycerol--glycerol-3-phosphate 3-phosphatidyltransferase, mitochondrial (Pgs1, Q8BHF7); CDP-diacylglycerol--glycerol-3-phosphate 3-phosphatidyltransferase, mitochondrial (Pgs1, Q8R4R7); Phosphatidylglycerophosphatase and protein-tyrosine phosphatase 1 (Ptpmt1, Q66GT5); Phosphatidylglycerophosphatase and protein-tyrosine phosphatase 1 (Ptpmt1, Q9D622); Glycerol-3-phosphate acyltransferase; Cardiolipin synthase

Genes in the diagram
Gpam, Crls1

Metabolites
Anteisotridecanoyl-CoA; CDP-DG(a-17:0/a-21:0); CDP-DG(i-13:0/a-13:0); Coenzyme A; Cytidine monophosphate; Cytidine triphosphate; Dihydroxyacetone phosphate; Glycerol 3-phosphate; Hydrogen Ion; Isotridecanoyl-CoA; LysoPA(i-13:0/0:0); NAD; NADH; PA(i-13:0/a-13:0); PG(16:0/16:0); PGP(i-13:0/a-13:0); Phosphate; Pyrophosphate; Water

References
PMID 3027100, PMID 3755721, PMID 3015943, PMID 1721057, PMID 16682971, PMID 16141072